A KEGG organism pathway
Organism: Wolbachia endosymbiont strain TRS of Brugia malayi (Prokaryotes > Bacteria > Alphaproteobacteria > Wolbachia)
Projected from a reference pathway through KEGG orthologs, so not all of it need apply to this organism.

Reaction sequence 1 (genes listed for only part of it):
1) D-Glyceraldehyde 3-phosphate + Pyruvate <=> 1-Deoxy-D-xylulose 5-phosphate. Reaction R05636. No gene is listed for this step.
2) 1-Deoxy-D-xylulose 5-phosphate => 2-C-Methyl-D-erythritol 4-phosphate. 2-C-Methyl-D-erythritol 4-phosphate + NADP+ <=> 1-Deoxy-D-xylulose 5-phosphate + NADPH + H+ (R05688, EC 1.1.1.267). Catalysed by 1-deoxy-D-xylulose-5-phosphate reductoisomerase: Wbm0179.
3) 2-C-Methyl-D-erythritol 4-phosphate => 4-(Cytidine 5'-diphospho)-2-C-methyl-D-erythritol. 2-C-Methyl-D-erythritol 4-phosphate + CTP <=> 4-(Cytidine 5'-diphospho)-2-C-methyl-D-erythritol + Diphosphate (R05633, EC 2.7.7.60). Catalysed by 2-C-methyl-D-erythritol 4-phosphate cytidylyltransferase / 2-C-methyl-D-erythritol 2,4-cyclodiphosphate synthase: Wbm0409.
4) 4-(Cytidine 5'-diphospho)-2-C-methyl-D-erythritol => 2-Phospho-4-(cytidine 5'-diphospho)-2-C-methyl-D-erythritol. 4-(Cytidine 5'-diphospho)-2-C-methyl-D-erythritol + ATP <=> 2-Phospho-4-(cytidine 5'-diphospho)-2-C-methyl-D-erythritol + ADP (R05634, EC 2.7.1.148). Catalysed by 4-diphosphocytidyl-2-C-methyl-D-erythritol kinase: Wbm0173.
5) 2-Phospho-4-(cytidine 5'-diphospho)-2-C-methyl-D-erythritol => 2-C-Methyl-D-erythritol 2,4-cyclodiphosphate. 2-Phospho-4-(cytidine 5'-diphospho)-2-C-methyl-D-erythritol <=> 2-C-Methyl-D-erythritol 2,4-cyclodiphosphate + CMP (R05637, EC 4.6.1.12). Catalysed by 2-C-methyl-D-erythritol 4-phosphate cytidylyltransferase / 2-C-methyl-D-erythritol 2,4-cyclodiphosphate synthase: Wbm0409.
6) 2-C-Methyl-D-erythritol 2,4-cyclodiphosphate => 1-Hydroxy-2-methyl-2-butenyl 4-diphosphate. 2-C-Methyl-D-erythritol 2,4-cyclodiphosphate + 2 Reduced ferredoxin <=> 1-Hydroxy-2-methyl-2-butenyl 4-diphosphate + H2O + 2 Oxidized ferredoxin (R08689, EC 1.17.7.1). Catalysed by (E)-4-hydroxy-3-methylbut-2-enyl-diphosphate synthase: Wbm0782. Alternatively: 1-Hydroxy-2-methyl-2-butenyl 4-diphosphate + H2O + Oxidized flavodoxin <=> 2-C-Methyl-D-erythritol 2,4-cyclodiphosphate + Reduced flavodoxin (R10859, EC 1.17.7.3). Catalysed by (E)-4-hydroxy-3-methylbut-2-enyl-diphosphate synthase: Wbm0782.
7) 1-Hydroxy-2-methyl-2-butenyl 4-diphosphate => Isopentenyl diphosphate. 1-Hydroxy-2-methyl-2-butenyl 4-diphosphate + 2 Reduced ferredoxin + 2 H+ <=> Isopentenyl diphosphate + 2 Oxidized ferredoxin + H2O (R05884, EC 1.17.7.4). Catalysed by 4-hydroxy-3-methylbut-2-en-1-yl diphosphate reductase: Wbm0046.
8) Isopentenyl diphosphate <=> Dimethylallyl diphosphate. Reaction R01123. No gene is listed for this step.

Reaction sequence 2 (genes listed for only part of it):
1) Dimethylallyl diphosphate + Isopentenyl diphosphate => Geranyl diphosphate. Dimethylallyl diphosphate + Isopentenyl diphosphate <=> Diphosphate + Geranyl diphosphate (R01658, EC 2.5.1.1). Catalysed by farnesyl diphosphate synthase: Wbm0737.
2) Geranyl diphosphate + Isopentenyl diphosphate => trans,trans-Farnesyl diphosphate. Geranyl diphosphate + Isopentenyl diphosphate <=> Diphosphate + trans,trans-Farnesyl diphosphate (R02003, EC 2.5.1.10). Catalysed by farnesyl diphosphate synthase: Wbm0737.
3) trans,trans-Farnesyl diphosphate + Isopentenyl diphosphate => Geranylgeranyl diphosphate. Reaction R02061. No gene is listed for this step.

Further reactions:
  trans-Anhydromevalonate 5-phosphate => Isopentenyl phosphate. trans-Anhydromevalonate 5-phosphate <=> Isopentenyl phosphate + CO2 (R12895, EC 4.1.1.126). Catalysed by flavin prenyltransferase: Wbm0072.
  1-Hydroxy-2-methyl-2-butenyl 4-diphosphate => Dimethylallyl diphosphate. Dimethylallyl diphosphate + 2 Oxidized ferredoxin + H2O <=> 1-Hydroxy-2-methyl-2-butenyl 4-diphosphate + 2 Reduced ferredoxin + 2 H+ (R08210, EC 1.17.7.4). Catalysed by 4-hydroxy-3-methylbut-2-en-1-yl diphosphate reductase: Wbm0046.
  trans,trans-Farnesyl diphosphate => di-trans,poly-cis-Undecaprenyl diphosphate. trans,trans-Farnesyl diphosphate + 8 Isopentenyl diphosphate <=> di-trans,poly-cis-Undecaprenyl diphosphate + 8 Diphosphate (R06447, EC 2.5.1.31). Catalysed by undecaprenyl diphosphate synthase: Wbm0804.
  trans,trans-Farnesyl diphosphate => all-trans-Octaprenyl diphosphate. trans,trans-Farnesyl diphosphate + 5 Isopentenyl diphosphate <=> all-trans-Octaprenyl diphosphate + 5 Diphosphate (R09248, EC 2.5.1.90). Catalysed by octaprenyl-diphosphate synthase: Wbm0532.

The pathway described above: Terpenoid backbone biosynthesis - Wolbachia endosymbiont strain TRS of Brugia malayi
KEGG pathway wbm00900
Class: Metabolism > Metabolism of terpenoids and polyketides
